Lysine biosynthesis in Fusobacterium nucleatum subsp. nucleatum ChDC F316
Subsystem of 1307428.4 (emmamglass/PATHGENN), a genome-scale metabolic model of Fusobacterium nucleatum subsp. nucleatum ChDC F316. It holds 5 reactions and 11 genes.
The model file names no subsystems; reactions are grouped by the subsystem or pathway that their identifiers have in BiGG, VMH, KEGG or MetaCyc, so a group may be only a fragment of its pathway.
Gene identifiers with a prefix, such as fnu:FN0278, appear to be sequence matches in KEGG and can belong to other species.

reaction | equation | compartment | EC | gene rule | PMID
rxn01973_c: N-Succinyl-LL-2,6-diaminoheptanedioate amidohydrolase | N-Succinyl-L-2,6-diaminopimelate + H2O <=> Succinate + LL-2,6-Diaminopimelate | cytosol | 3.5.1.18 | fnu:FN0278 | -
rxn27789_c: DAPE | LL-2,6-Diaminopimelate <=> meso-2,6-Diaminopimelate | cytosol | 5.1.1.7 | egv:EGCR1_14060 | -
rxn02011_c: Udp-N-Acetylmuramoyl-L-Alanyl-D-Glutamate:(L)-Meso-2,6-Diaminoheptanedioate Gamma-Ligase (Adp-Forming) | UDP-N-acetylmuramoyl-L-alanyl-D-glutamate + ATP + meso-2,6-Diaminopimelate => UDP-N-acetylmuramoyl-L-alanyl-D-gamma-glutamyl-meso-2-6-diaminopimelate + ADP + Phosphate + H+ | cytosol | 6.3.2.13 | fnu:FN1225 or smur:BWP33_05770 | -
rxn13914_c: UDP-N-acetylmuramoyl-L-alanyl-D-glutamyl-meso-2,6-diaminopimeloyl-D-alanyl-D-alanine synthetase | Ala-Ala + UDP-N-acetylmuramoyl-L-alanyl-D-gamma-glutamyl-meso-2-6-diaminopimelate + ATP <=> UDP-N-acetylmuramoyl-L-alanyl-D-glutamyl-6-carboxy-L-lysyl-D-alanyl- D-alanine + ADP + Phosphate + H+ | cytosol | 6.3.2.10, 6.3.2.15 | slac:SKTS_14590 or fnu:FN1461 or hmo:HM1_1592 or halk:CUU95_12670 | -
rxn17384_c: 2-Aminoadipic Aminotransferase | L-2-Aminoadipate + 2-Oxoglutarate <=> 2-Oxoadipate + L-Glutamate | cytosol | 2.6.1.39 | ful:C4N20_08565 or fva:FV113G1_10520 or clj:CLJU_c29430 | -